One subsystem of Helicobacter_pylori_26695_SEED_model (dengxiao01/model_contorl), a genome-scale metabolic model of Helicobacter pylori 26695: 4 reactions and 1 gene.
The model file names no subsystems; reactions are grouped by the subsystem or pathway that their identifiers have in BiGG, VMH, KEGG or MetaCyc, so a group may be only a fragment of its pathway.

1. mnxr103197c2c3
   L-proline [extracellular region] + Na(+) [extracellular region] ⇌ L-proline [cytoplasm] + Na(+) [cytoplasm]
   Genes: peg.54

Boundary reactions, extracellular region, both ways: phosphate; 5-(methylsulfanyl)-D-ribose; L-arginine.

Subsystem: Transport, mitochondria